One subsystem of Peptostreptococcaceae_MAG_01_testmultiplegenomes (TheMEMOLab/SalmonMicrobialGenomeAtlas_SMGA), a genome-scale metabolic model of an organism or community that the file does not name: 22 reactions and 14 genes.

- Adenosyl cobyrinate diamide + 4 ATP + 4 L-glutamine + 4 H2O => adenosyl-cobyric acid + 4 ADP + 4 L-glutamate + 4 H+ + 4 phosphate in the cytosol. adenosylcobyric acid synthase (glutamine-hydrolysing) (EC 6.3.5.10), encoded by Peptostreptococcaceae_MAG_01__testmultiplegenomes.RAST.CDS.589.
- adenosyl-cobyric acid + 1-Aminopropan-2-ol + ATP => Adenosyl cobinamide + ADP + H+ + phosphate in the cytosol. adenosylcobinamide-phosphate synthase (EC 6.3.1.10), encoded by Peptostreptococcaceae_MAG_01__testmultiplegenomes.RAST.CDS.591.
- Adenosyl cobinamide + ATP => Adenosyl cobinamide phosphate + ADP + H+ in the cytosol. Adenosyl cobinamide kinase (EC 2.7.1.156), encoded by Peptostreptococcaceae_MAG_01__testmultiplegenomes.RAST.CDS.1092.
- Adenosyl cobinamide phosphate + GTP + H+ => Adenosine-GDP-cobinamide + Diphosphate in the cytosol. Adenosyl cobinamide phosphate guanyltransferase (EC 2.7.7.62), encoded by Peptostreptococcaceae_MAG_01__testmultiplegenomes.RAST.CDS.1092.
- Adenosine-GDP-cobinamide + N1-(alpha-D-ribosyl)-5,6-dimethylbenzimidazole => Adenosylcobalamin + GMP + H+ in the cytosol. Adenosylcobalamin 5-phosphate synthase (EC 2.7.8.26), encoded by Peptostreptococcaceae_MAG_01__testmultiplegenomes.RAST.CDS.1091.
- Adenosyl cobinamide + GTP => Adenosyl cobinamide phosphate + GDP + H+ in the cytosol. Adenosyl cobinamide kinase (GTP), encoded by Peptostreptococcaceae_MAG_01__testmultiplegenomes.RAST.CDS.1092.
- ATP + Cobinamide + H+ <=> Adenosyl cobinamide + triphosphate(5-) in the cytosol. Cobinamide adenyltransferase (EC 2.5.1.17), no gene assigned.
- adenosyl-cobyric acid + D-1-Aminopropan-2-ol O-phosphate + ATP => Adenosyl cobinamide phosphate + ADP + H+ + phosphate in the cytosol. adenosylcobinamide-phosphate synthase (EC 6.3.1.10), encoded by Peptostreptococcaceae_MAG_01__testmultiplegenomes.RAST.CDS.591.
- S-Adenosyl-L-methionine + cobalt-precorrin 3 => S-Adenosyl-L-homocysteine + cobalt-precorrin 4 in the cytosol. precorrin-3B C17-methyltransferase (EC 2.1.1.131), encoded by Peptostreptococcaceae_MAG_01__testmultiplegenomes.RAST.CDS.547.
- S-Adenosyl-L-methionine + cobalt-precorrin 4 => S-Adenosyl-L-homocysteine + cobalt-precorrin 5 + H+ in the cytosol. precorrin-4 C11-methyltransferase (EC 2.1.1.133), encoded by Peptostreptococcaceae_MAG_01__testmultiplegenomes.RAST.CDS.2240.
- cobalt-precorrin 5 + H2O => Acetaldehyde + Cobalt-precorrin-5b + H+ in the cytosol. Precorrin-5 C1-methyltransferase, step 1, encoded by Peptostreptococcaceae_MAG_01__testmultiplegenomes.RAST.CDS.546.
- S-Adenosyl-L-methionine + Cobalt-precorrin-5b => S-Adenosyl-L-homocysteine + cobalt-precorrin 6 in the cytosol. Precorrin-5 C1-methyltransferase, step 2, encoded by Peptostreptococcaceae_MAG_01__testmultiplegenomes.RAST.CDS.2243.
- S-Adenosyl-L-methionine + Cobalt-precorrin-7 => S-Adenosyl-L-homocysteine + cobalt-precorrin 8 + H+ in the cytosol. Precorrin-7 methyltransferase, encoded by Peptostreptococcaceae_MAG_01__testmultiplegenomes.RAST.CDS.2242.
- cobalt-precorrin 8 <=> Cobyrinate in the cytosol. precorrin-8X methylmutase (EC 5.4.99.60), encoded by Peptostreptococcaceae_MAG_01__testmultiplegenomes.RAST.CDS.2244.
- 2 ATP + Cobyrinate + 2 L-glutamine + H2O => 2 ADP + Cob(II)yrinate a,c diamide + 2 L-glutamate + H+ + Diphosphate in the cytosol. Cob(II)yrinate a,c-diamide synthase (glutamine-hydrolysing), encoded by Peptostreptococcaceae_MAG_01__testmultiplegenomes.RAST.CDS.590.
- ATP + L-threonine => ADP + H+ + L-Threonine O-3-phosphate in the cytosol. L threonine kinase (EC 2.7.1.177), encoded by Peptostreptococcaceae_MAG_01__testmultiplegenomes.RAST.CDS.2245.
- H+ + L-Threonine O-3-phosphate => D-1-Aminopropan-2-ol O-phosphate + CO2 in the cytosol. threonine-phosphate decarboxylase, encoded by Peptostreptococcaceae_MAG_01__testmultiplegenomes.RAST.CDS.2246.
- N1-(5-Phospho-alpha-D-ribosyl)-5,6-dimethylbenzimidazole + H2O => phosphate + N1-(alpha-D-ribosyl)-5,6-dimethylbenzimidazole in the cytosol. alpha-ribazole 5-phosphate phosphatase (EC 3.1.3.73), no gene assigned.
- 2 S-Adenosyl-L-methionine + Uroporphyrinogen III => 2 S-Adenosyl-L-homocysteine + dihydrosirohydrochlorin + H+ in the cytosol. uroporphyrinogen methyltransferase (EC 2.1.1.107), no gene assigned.
- dihydrosirohydrochlorin + NAD+ => H+ + NADH + sirohydrochlorin in the cytosol. sirohydrochlorin dehydrogenase (NAD) (EC 1.3.1.76), no gene assigned.
- Co2+ + sirohydrochlorin => cobalt-precorrin 2 + H+ in the cytosol. sirohydrochlorin cobaltochelatase, irreversible, encoded by Peptostreptococcaceae_MAG_01__testmultiplegenomes.RAST.CDS.1403.
- Fe2+ + sirohydrochlorin => 3 H+ + Siroheme in the cytosol. sirohydrochlorin ferrochelatase (EC 4.99.1.4), no gene assigned.

Genes: Peptostreptococcaceae_MAG_01__testmultiplegenomes.RAST.CDS.1092, Peptostreptococcaceae_MAG_01__testmultiplegenomes.RAST.CDS.591, Peptostreptococcaceae_MAG_01__testmultiplegenomes.RAST.CDS.589, Peptostreptococcaceae_MAG_01__testmultiplegenomes.RAST.CDS.1091, Peptostreptococcaceae_MAG_01__testmultiplegenomes.RAST.CDS.547, Peptostreptococcaceae_MAG_01__testmultiplegenomes.RAST.CDS.2240, Peptostreptococcaceae_MAG_01__testmultiplegenomes.RAST.CDS.546, Peptostreptococcaceae_MAG_01__testmultiplegenomes.RAST.CDS.2243, Peptostreptococcaceae_MAG_01__testmultiplegenomes.RAST.CDS.2242, Peptostreptococcaceae_MAG_01__testmultiplegenomes.RAST.CDS.2244, Peptostreptococcaceae_MAG_01__testmultiplegenomes.RAST.CDS.590, Peptostreptococcaceae_MAG_01__testmultiplegenomes.RAST.CDS.2245, Peptostreptococcaceae_MAG_01__testmultiplegenomes.RAST.CDS.1403, Peptostreptococcaceae_MAG_01__testmultiplegenomes.RAST.CDS.2246

Subsystem: Vitamin B12 metabolism